One subsystem of filtered-Reactions.tbl (DriesClose/Validation-PaRMMoSaHN), a genome-scale metabolic model of an organism or community that the file does not name: 7 reactions and 8 genes.

- ATP + L-Aspartate <=> ADP + 4-Phospho-L-aspartate in the cytosol. ATP:L-aspartate 4-phosphotransferase (EC 2.7.2.4), encoded by KMAKEL_11755. KEGG R00480; MetaNetX MNXR96085.
- Phosphate + NADP + L-Aspartate4-semialdehyde <=> H+ + NADPH + 4-Phospho-L-aspartate in the cytosol. L-Aspartate-4-semialdehyde:NADP+ oxidoreductase (phosphorylating) (EC 1.2.1.11), encoded by KMAKEL_01320. KEGG R02291; MetaNetX MNXR96039.
- Pyruvate + L-Aspartate4-semialdehyde => H+ + H2O + (2S,4S)-4-Hydroxy-2,3,4,5-tetrahydrodipicolinate in the cytosol. L-Aspartate-4-semialdehyde hydro-lyase (adding pyruvate and cyclizing) (EC 4.3.3.7, 4.2.1.52), encoded by KMAKEL_11685.
- H+ + NADH + (2S,4S)-4-Hydroxy-2,3,4,5-tetrahydrodipicolinate => H2O + NAD + tetrahydrodipicolinate in the cytosol. 2,3,4,5-Tetrahydrodipicolinate:NAD+ oxidoreductase (EC 1.17.1.8, 1.3.1.26), encoded by KMAKEL_11690.
- H+ + NADPH + (2S,4S)-4-Hydroxy-2,3,4,5-tetrahydrodipicolinate => H2O + NADP + tetrahydrodipicolinate in the cytosol. 2,3,4,5-Tetrahydrodipicolinate:NADP+ oxidoreductase (EC 1.17.1.8, 1.3.1.26), encoded by KMAKEL_11690.
- LL-2,6-Diaminopimelate <=> meso-2,6-Diaminopimelate in the cytosol. LL-2,6-Diaminoheptanedioate 2-epimerase (EC 5.1.1.7), encoded by KMAKEL_05115 or KMAKEL_12710. KEGG R02735; MetaNetX MNXR97143.
- 2-Oxoglutarate + N-Succinyl-L-2,6-diaminopimelate <=> L-Glutamate + N-Succinyl-L-2-amino-6-oxopimelate in the cytosol. N-Succinyl-L-2,6-diaminoheptanedioate:2-oxoglutarate amino-transferase (EC 2.6.1.17), encoded by KMAKEL_05580 or KMAKEL_13670. KEGG R04475; MetaNetX MNXR104301.

Subsystem: L-lysine biosynthesis I